Path2Models BMID000000140795: One carbon pool by folate
Organism: Pseudomonas mendocina (strain ymp)
27 reactions and 42 genes.
The model assigns no subsystems; reactions are grouped by the KEGG pathway of their KEGG reaction, so a group may be only a fragment of its pathway. Arrows are two-way because the pipeline did not curate directions.

1. 5,10-Methylenetetrahydrofolate:dUMP C-methyltransferase (MNXR5095_i), EC 2.1.1.45
   (6R)-5,10-methylenetetrahydrofolate + dUMP ⇌ dTMP + dihydrofolate(2-)  (intracellular)
   Genes: Pmen_4213 or MetaCyc_GHR6_4286_MONOMER

2. 5,6,7,8-tetrahydrofolate:NAD+ oxidoreductase (MNXR14705_i), EC 1.5.1.3
   H(+) + NADH(2-) + dihydrofolate(2-) ⇌ (6S)-5,6,7,8-tetrahydrofolate + NAD(+)  (intracellular)
   Genes: Pmen_3288 or Pmen_4209

3. dihydrofolate:NAD+ oxidoreductase (MNXR14999_i), EC 1.5.1.3
   H(+) + NADH(2-) + folate ⇌ dihydrofolate(2-) + NAD(+)  (intracellular)
   Genes: Pmen_4209

4. 5,6,7,8-tetrahydrofolate:NADP+ oxidoreductase (MNXR1561_i), EC 1.5.1.3
   H(+) + dihydrofolate(2-) + NADPH ⇌ NADP(+) + (6S)-5,6,7,8-tetrahydrofolate  (intracellular)
   Genes: Pmen_3288 or Pmen_4209 or MetaCyc_GHR6_4282_MONOMER

5. dihydrofolate:NADP+ oxidoreductase (MNXR2269_i), EC 1.5.1.3
   H(+) + NADPH + folate ⇌ dihydrofolate(2-) + NADP(+)  (intracellular)
   Genes: Pmen_4209

6. 5-methyltetrahydrofolate:NADP+ oxidoreductase (MNXR3645_i), EC 1.5.1.20, 1.7.99.5
   H(+) + (6R)-5,10-methylenetetrahydrofolate + NADPH ⇌ 5-methyltetrahydrofolate(2-) + NADP(+)  (intracellular)
   Genes: Pmen_0448

7. 5-Methyltetrahydrofolate:L-homocysteine S-methyltransferase (MNXR3495_i), EC 2.1.1.13, 2.1.1.14
   L-methionine zwitterion + (6S)-5,6,7,8-tetrahydrofolate ⇌ homocysteine zwitterion + 5-methyltetrahydrofolate(2-)  (intracellular)
   Genes: Pmen_2159 or Pmen_1683 or MetaCyc_GHR6_2199_MONOMER

8. 5-methyltetrahydrofolate:NAD+ oxidoreductase (MNXR3644_i), EC 1.5.1.20
   H(+) + NADH(2-) + (6R)-5,10-methylenetetrahydrofolate ⇌ 5-methyltetrahydrofolate(2-) + NAD(+)  (intracellular)
   Genes: Pmen_0448 or MetaCyc_GHR6_448_MONOMER

9. 5-methyltetrahydrofolate:ferredoxin oxidoreductase (MNXR8683_i), EC 1.5.7.1
   2 H(+) + 2 reduced ferredoxin + (6R)-5,10-methylenetetrahydrofolate ⇌ 2 oxidized ferredoxin + 5-methyltetrahydrofolate(2-)  (intracellular)
   Genes: Pmen_0448 or MetaCyc_GHR6_448_MONOMER

10. Trimethylsulfonium:tetrahydrofolate N-methyltransferase (MNXR15078_i), EC 2.1.1.19
   H(+) + 5-methyltetrahydrofolate(2-) + dimethyl sulfide ⇌ trimethylsulfonium + (6S)-5,6,7,8-tetrahydrofolate  (intracellular)

11. 10-Formyltetrahydrofolate:5'-phosphoribosylglycinamide formyltransferase (MNXR2551_i), EC 2.1.2.2
   H(+) + N(2)-formyl-N(1)-(5-phospho-D-ribosyl)glycinamide(2-) + (6S)-5,6,7,8-tetrahydrofolate ⇌ 10-formyltetrahydrofolate(2-) + N(1)-(5-phospho-D-ribosyl)glycinamide(1-)  (intracellular)
   Genes: Pmen_2997 or Pmen_3406 or Pmen_0708 or MetaCyc_GHR6_3056_MONOMER

12. 10-Formyltetrahydrofolate:5'-phosphoribosyl-5-amino-4-imidazolecarboxamide formyltransferase (MNXR588_i), EC 2.1.2.3
   10-formyltetrahydrofolate(2-) + 5-amino-1-(5-phospho-D-ribosyl)imidazole-4-carboxamide(2-) ⇌ 5-formamido-1-(5-phospho-D-ribosyl)imidazole-4-carboxamide(2-) + (6S)-5,6,7,8-tetrahydrofolate  (intracellular)
   Genes: Pmen_0708 or Pmen_2997 or Pmen_3406 or MetaCyc_GHR6_709_MONOMER

13. 5,10-Methylenetetrahydrofolate:glycine hydroxymethyltransferase (MNXR2619_i), EC 2.1.2.1
   (6R)-5,10-methylenetetrahydrofolate + H2O + glycine ⇌ L-serine + (6S)-5,6,7,8-tetrahydrofolate  (intracellular)
   Genes: Pmen_0759 or Pmen_1344 or Pmen_4132 or Pmen_0331 or Pmen_1343 or Pmen_3456 or Pmen_3460 or MetaCyc_GHR6_760_MONOMER or MetaCyc_GHR6_1363_MONOMER or MetaCyc_GHR6_4205_MONOMER

14. S-aminomethyldihydrolipoylprotein:(6S)-tetrahydrofolate aminomethyltransferase (ammonia-forming) (MNXR55550_i), EC 2.1.2.10
   NH4(+) + dihydrolipoylprotein + (6R)-5,10-methylenetetrahydrofolate ⇌ (6S)-5,6,7,8-tetrahydrofolate + S(8)-aminomethyldihydrolipoylprotein  (intracellular)
   Genes: Pmen_0331 or Pmen_1343 or Pmen_3456 or Pmen_3460 or Pmen_0759 or Pmen_1344 or Pmen_4132

15. 10-Formyltetrahydrofolate amidohydrolase (MNXR2317_i), EC 3.5.1.10
   H2O + 10-formyltetrahydrofolate(2-) ⇌ H(+) + formate + (6S)-5,6,7,8-tetrahydrofolate  (intracellular)
   Genes: Pmen_3312 or Pmen_3457 or Pmen_3470 or Pmen_4127 or MetaCyc_GHR6_3372_MONOMER or MetaCyc_GHR6_3517_MONOMER or MetaCyc_GHR6_3530_MONOMER or MetaCyc_GHR6_4200_MONOMER

16. Formate:tetrahydrofolate ligase (ADP-forming) (MNXR2319_i), EC 3.5.4.9, 6.3.4.3
   ATP + formate + (6S)-5,6,7,8-tetrahydrofolate ⇌ 10-formyltetrahydrofolate(2-) + ADP + phosphate  (intracellular)
   Genes: Pmen_0708 or Pmen_2997 or Pmen_3406 or MetaCyc_GHR6_3518_MONOMER

17. 5,10-Methenyltetrahydrofolate 5-hydrolase (decyclizing) (MNXR3641_i), EC 3.5.4.9, 6.3.4.3
   H2O + (6R)-5,10-methenyltetrahydrofolate ⇌ H(+) + 10-formyltetrahydrofolate(2-)  (intracellular)
   Genes: Pmen_2048 or Pmen_3458 or Pmen_3471 or MetaCyc_GHR6_2084_MONOMER or MetaCyc_GHR6_3518_MONOMER or MetaCyc_GHR6_3531_MONOMER

18. 10-Formyltetrahydrofolate:L-methionyl-tRNA N-formyltransferase (MNXR55425_i), EC 2.1.2.9
   (6S)-5,6,7,8-tetrahydrofolate + N-formylmethionyl-tRNA(fMet) ⇌ 10-formyltetrahydrofolate(2-) + Met-tRNA(Met)  (intracellular)
   Genes: Pmen_0054

19. R04326 (MNXR15637_i), EC 2.1.2.2
   H2O + N(1)-(5-phospho-D-ribosyl)glycinamide(1-) + (6R)-5,10-methenyltetrahydrofolate ⇌ 2 H(+) + N(2)-formyl-N(1)-(5-phospho-D-ribosyl)glycinamide(2-) + (6S)-5,6,7,8-tetrahydrofolate  (intracellular)
   Genes: Pmen_2997 or Pmen_3406

20. 5,6,7,8-tetrahydrofolate:NAD+ oxidoreductase (MNXR14706_i), EC 1.5.1.3
   2 H(+) + 2 NADH(2-) + folate ⇌ (6S)-5,6,7,8-tetrahydrofolate + 2 NAD(+)  (intracellular)
   Genes: Pmen_4209

21. 5,10-methylenetetrahydrofolate:NAD+ oxidoreductase (MNXR3643_i), EC 1.5.1.15, 1.5.1.5
   (6R)-5,10-methylenetetrahydrofolate + NAD(+) ⇌ NADH(2-) + (6R)-5,10-methenyltetrahydrofolate  (intracellular)
   Genes: Pmen_2048 or Pmen_3458 or Pmen_3471 or MetaCyc_GHR6_2084_MONOMER

22. 5,10-methylenetetrahydrofolate:NADP+ oxidoreductase (MNXR3642_i), EC 1.5.1.5
   (6R)-5,10-methylenetetrahydrofolate + NADP(+) ⇌ (6R)-5,10-methenyltetrahydrofolate + NADPH  (intracellular)
   Genes: Pmen_2048 or Pmen_3458 or Pmen_3471 or MetaCyc_GHR6_3518_MONOMER

23. 5-Formyltetrahydrofolate cyclo-ligase (ADP-forming) (MNXR55443_i), EC 6.3.3.2
   H(+) + ATP + 5-Formyltetrahydrofolate ⇌ H(+) + (6R)-5,10-methenyltetrahydrofolate + ADP + phosphate  (intracellular)
   Genes: Pmen_0321

24. S-Aminomethyldihydrolipoylprotein:(6S)-tetrahydrofolate aminomethyltransferase (ammonia-forming) (MNXR55428_i), EC 2.1.2.10
   H2O + (6R)-5,10-methenyltetrahydrofolate ⇌ H(+) + 5-Formyltetrahydrofolate  (intracellular)
   Genes: Pmen_0331 or Pmen_1343 or Pmen_3456 or Pmen_3460

25. 5,6,7,8-tetrahydrofolate:NADP+ oxidoreductase (MNXR14707_i), EC 1.5.1.3
   2 H(+) + 2 NADPH + folate ⇌ 2 NADP(+) + (6S)-5,6,7,8-tetrahydrofolate  (intracellular)
   Genes: Pmen_4209

26. 5-Formiminotetrahydrofolate:L-glutamate N-formiminotransferase (MNXR32839_i), EC 2.1.2.5, 4.3.1.4
   L-glutamate + 5-formimidoyltetrahydrofolate(2-) ⇌ N-formimidoyl-L-glutamate(1-) + (6S)-5,6,7,8-tetrahydrofolate  (intracellular)
   Genes: Pmen_4072

27. 5,10-Methylenetetrahydrofolate:D-alanine 2-hydroxymethyltransferase (MNXR14750_i), EC 2.1.2.7
   D-alanine zwitterion + (6R)-5,10-methylenetetrahydrofolate + H2O ⇌ 2-methylserine zwitterion + (6S)-5,6,7,8-tetrahydrofolate  (intracellular)
   Genes: Pmen_0331 or Pmen_0759 or Pmen_1343 or Pmen_1344 or Pmen_3456 or Pmen_3460 or Pmen_4132

Genes: Pmen_2997, Pmen_3406, Pmen_0708, MetaCyc_GHR6_3056_MONOMER, MetaCyc_GHR6_709_MONOMER, Pmen_4213, MetaCyc_GHR6_4286_MONOMER, Pmen_0759, Pmen_1344, Pmen_4132, Pmen_0331, Pmen_1343, Pmen_3456, Pmen_3460, MetaCyc_GHR6_760_MONOMER, MetaCyc_GHR6_1363_MONOMER, MetaCyc_GHR6_4205_MONOMER, Pmen_2159, Pmen_1683, MetaCyc_GHR6_2199_MONOMER, Pmen_3312, Pmen_3457, Pmen_3470, Pmen_4127, MetaCyc_GHR6_3372_MONOMER, MetaCyc_GHR6_3517_MONOMER, MetaCyc_GHR6_3530_MONOMER, MetaCyc_GHR6_4200_MONOMER, Pmen_3288, Pmen_4209, MetaCyc_GHR6_4282_MONOMER, Pmen_0448, MetaCyc_GHR6_448_MONOMER, Pmen_2048, Pmen_3458, Pmen_3471, MetaCyc_GHR6_2084_MONOMER, MetaCyc_GHR6_3518_MONOMER, MetaCyc_GHR6_3531_MONOMER, Pmen_0321, Pmen_0054, Pmen_4072